Path2Models BMID000000142012: Valine, leucine and isoleucine biosynthesis
Organism: Paenibacillus sp. (strain JDR-2)
24 reactions and 25 genes.
The model assigns no subsystems; reactions are grouped by the KEGG pathway of their KEGG reaction, so a group may be only a fragment of its pathway. Arrows are two-way because the pipeline did not curate directions.

reaction | equation | compartment | EC | gene rule | PMID
MNXR15483_i: R03898 | H2O + citraconate(2-) ⇌ D-erythro-3-methylmalate(2-) | intracellular | 4.2.1.35 | Pjdr2_2473 or Pjdr2_2474 | -
MNXR14719_i: (2R,3S)-3-methylmalate:NAD+ oxidoreductase | NADH(2-) + CO(2) + 2-oxobutanoate ⇌ D-erythro-3-methylmalate(2-) + NAD(+) | intracellular | 1.1.1.85, 1.1.1.n5 | Pjdr2_1307 | -
MNXR5732_i: L-leucine:NAD+ oxidoreductase (deaminating) | H(+) + NADH(2-) + NH4(+) + 4-methyl-2-oxopentanoate ⇌ L-leucine zwitterion + H2O + NAD(+) | intracellular | 1.4.1.9 | Pjdr2_5970 or Pjdr2_2507 | -
MNXR31792_i: L-Leucine:2-oxoglutarate aminotransferase | 4-methyl-2-oxopentanoate + L-glutamate ⇌ L-leucine zwitterion + 2-oxoglutarate | intracellular | 2.6.1.42, 2.6.1.6, 2.6.1.67 | Pjdr2_2507 or Pjdr2_5970 or MetaCyc_GH5H_2593_MONOMER | -
MNXR32586_i: L-Valine:2-oxoglutarate aminotransferase | 3-methyl-2-oxobutanoate + L-glutamate ⇌ L-valine zwitterion + 2-oxoglutarate | intracellular | 2.6.1.42, 2.6.1.6 | Pjdr2_2507 or Pjdr2_5970 or MetaCyc_GH5H_2593_MONOMER | -
MNXR31743_i: L-Isoleucine:2-oxoglutarate aminotransferase | 2-oxoglutarate + L-isoleucine zwitterion ⇌ (S)-3-methyl-2-oxovalerate + L-glutamate | intracellular | 2.6.1.42, 2.6.1.67 | Pjdr2_2507 or Pjdr2_5970 or MetaCyc_GH5H_2593_MONOMER | -
MNXR1536_i: (R)-2,3-Dihydroxy-3-methylpentanoate hydro-lyase | H2O + (S)-3-methyl-2-oxovalerate ⇌ (2R,3R)-2,3-dihydroxy-3-methylpentanoate | intracellular | 4.2.1.9 | Pjdr2_3186 or Pjdr2_4335 or MetaCyc_GH5H_3276_MONOMER or MetaCyc_GH5H_4433_MONOMER | -
MNXR15892_i: (R)-2,3-Dihydroxy-3-methylpentanoate:NADP+ oxidoreductase (isomerizing) | H(+) + (R)-3-hydroxy-3-methyl-2-oxopentanoate + NADPH ⇌ (2R,3R)-2,3-dihydroxy-3-methylpentanoate + NADP(+) | intracellular | 1.1.1.86 | Pjdr2_1304 | -
MNXR15675_i: (R)-2,3-Dihydroxy-3-methylbutanoate:NADP+ oxidoreductase (isomerizing) | H(+) + 3-hydroxy-3-methyl-2-oxobutanoate + NADPH ⇌ NADP(+) + 2,3-dihydroxy-3-methylbutanoate | intracellular | 1.1.1.86 | Pjdr2_1304 | -
MNXR1535_i: 2,3-Dihydroxy-3-methylbutanoate hydro-lyase | 2,3-dihydroxy-3-methylbutanoate ⇌ H2O + 3-methyl-2-oxobutanoate | intracellular | 4.2.1.9 | Pjdr2_3186 or Pjdr2_4335 or MetaCyc_GH5H_3276_MONOMER or MetaCyc_GH5H_4433_MONOMER | -
MNXR3135_i: acetyl-CoA:3-methyl-2-oxobutanoate C-acetyltransferase (thioester-hydrolysing, carboxymethyl-forming) | H2O + acetyl-CoA(4-) + 3-methyl-2-oxobutanoate ⇌ H(+) + CoA + (2S)-2-isopropylmalate(2-) | intracellular | 2.3.3.13, 4.1.3.12 | Pjdr2_1305 or Pjdr2_2147 or MetaCyc_GH5H_1085_MONOMER or MetaCyc_GH5H_1385_MONOMER | -
MNXR3134_i: 2-Isopropylmalate hydro-lyase | (2S)-2-isopropylmalate(2-) ⇌ 2-isopropylmaleate(2-) + H2O | intracellular | 4.2.1.33 | Pjdr2_2473 or Pjdr2_2474 or MetaCyc_GH5H_2559_MONOMER or MetaCyc_GH5H_2560_MONOMER | -
MNXR3133_i: 3-Isopropylmalate hydro-lyase | (2R,3S)-3-isopropylmalate(2-) ⇌ 2-isopropylmaleate(2-) + H2O | intracellular | 4.2.1.33 | Pjdr2_2473 or Pjdr2_2474 or MetaCyc_GH5H_2559_MONOMER | -
MNXR14818_i: L-Valine:NAD+ oxidoreductase(deaminating) | H(+) + NADH(2-) + NH4(+) + 3-methyl-2-oxobutanoate ⇌ L-valine zwitterion + H2O + NAD(+) | intracellular | 1.4.1.23, 1.4.1.9 | Pjdr2_5970 or Pjdr2_2507 | -
MNXR3132_i: 3-Isopropylmalate:NAD+ oxidoreductase | H(+) + NADH(2-) + (2S)-2-isopropyl-3-oxosuccinate(2-) ⇌ NAD(+) + (2R,3S)-3-isopropylmalate(2-) | intracellular | 1.1.1.85 | Pjdr2_1307 or MetaCyc_GH5H_1387_MONOMER | -
MNXR14982_i: L-Isoleucine:NAD+ oxidoreductase(deaminating) | H2O + L-isoleucine zwitterion + NAD(+) ⇌ H(+) + NADH(2-) + NH4(+) + (S)-3-methyl-2-oxovalerate | intracellular | 1.4.1.9 | Pjdr2_5970 or Pjdr2_2507 | -
MNXR5058_i: L-threonine ammonia-lyase (2-oxobutanoate-forming) | NH4(+) + 2-oxobutanoate ⇌ L-threonine zwitterion | intracellular | 4.3.1.19 | Pjdr2_0468 or MetaCyc_GH5H_509_MONOMER | -
MNXR5342_i: L-Valine:pyruvate aminotransferase | 3-methyl-2-oxobutanoate + L-alanine zwitterion ⇌ L-valine zwitterion + pyruvate | intracellular | 2.6.1.66 | Pjdr2_2507 or Pjdr2_5970 | -
MNXR385_i: pyruvate:2-oxobutanoate acetaldehydetransferase (decarboxylating) | H(+) + 2-oxobutanoate + pyruvate ⇌ (S)-2-hydroxy-2-ethyl-3-oxobutanoate + CO(2) | intracellular | 2.2.1.6, 4.1.3.18 | Pjdr2_1302 or Pjdr2_1303 or Pjdr2_2735 or MetaCyc_GH5H_1383_MONOMER or MetaCyc_GH5H_2998_MONOMER | -
MNXR15893_i: (S)-2-Aceto-2-hydroxybutanoate:NADP+ oxidoreductase (isomerizing) | (S)-2-hydroxy-2-ethyl-3-oxobutanoate ⇌ (R)-3-hydroxy-3-methyl-2-oxopentanoate | intracellular | 1.1.1.86, 5.4.99.3 | Pjdr2_1304 | -
MNXR392_i: pyruvate:pyruvate acetaldehydetransferase (decarboxylating) | H(+) + 2 pyruvate ⇌ CO(2) + 2-acetyllactate | intracellular | 2.2.1.6, 4.1.3.18 | Pjdr2_1302 or Pjdr2_1303 or Pjdr2_2735 or MetaCyc_GH5H_1383_MONOMER or MetaCyc_GH5H_2998_MONOMER | -
MNXR6714_i: 2-Acetolactate methylmutase | 3-hydroxy-3-methyl-2-oxobutanoate ⇌ 2-acetyllactate | intracellular | 1.1.1.86, 5.4.99.3 | Pjdr2_1304 | -
MNXR3962_i: R01652 | H(+) + (2S)-2-isopropyl-3-oxosuccinate(2-) ⇌ CO(2) + 4-methyl-2-oxopentanoate | intracellular | 1.1.1.85 | Pjdr2_1307 | -
MNXR7636_i: (R)-2-Methylmalate hydro-lyase | H2O + citraconate(2-) ⇌ D-citramalate(2-) | intracellular | 4.2.1.35 | Pjdr2_2473 or Pjdr2_2474 | -

Genes: Pjdr2_0468, MetaCyc_GH5H_509_MONOMER, Pjdr2_5970, Pjdr2_2507, MetaCyc_GH5H_2593_MONOMER, Pjdr2_2473, Pjdr2_2474, Pjdr2_1307, Pjdr2_1304, MetaCyc_GH5H_2559_MONOMER, MetaCyc_GH5H_2560_MONOMER, MetaCyc_GH5H_1387_MONOMER, Pjdr2_1305, Pjdr2_2147, MetaCyc_GH5H_1085_MONOMER, MetaCyc_GH5H_1385_MONOMER, Pjdr2_3186, Pjdr2_4335, MetaCyc_GH5H_3276_MONOMER, MetaCyc_GH5H_4433_MONOMER, Pjdr2_1302, Pjdr2_1303, Pjdr2_2735, MetaCyc_GH5H_1383_MONOMER, MetaCyc_GH5H_2998_MONOMER